# Nucleotide metabolism - Ereboglobus luteus
KEGG pathway elut01232
Organism: Ereboglobus luteus (Prokaryotes > Bacteria > Verrucomicrobiota > Ereboglobus)
Derived from the reference map by orthology, which does not show that the pathway is active here.
Class: Pathway map

## Guanine ribonucleotide biosynthesis, IMP => GDP,GTP (module M00050, complete in this genome)
1) IMP => Xanthosine 5'-phosphate. IMP + NAD+ + H2O <=> Xanthosine 5'-phosphate + NADH + H+ (R01130, EC 1.1.1.205). Catalysed by IMP dehydrogenase: CKA38_02460.
2) Xanthosine 5'-phosphate => GMP. ATP + Xanthosine 5'-phosphate + Ammonia <=> AMP + Diphosphate + GMP (R01230, EC 6.3.5.2). Catalysed by GMP synthase (glutamine-hydrolysing): CKA38_10165. Alternatively: ATP + Xanthosine 5'-phosphate + L-Glutamine + H2O <=> AMP + Diphosphate + GMP + L-Glutamate (R01231, EC 6.3.5.2). Catalysed by GMP synthase (glutamine-hydrolysing): CKA38_10165.
3) GMP <=> GDP. ATP + GMP <=> ADP + GDP (R00332, EC 2.7.4.8). Catalysed by guanylate kinase: gmk (CKA38_03760).
4) GDP <=> GTP. ATP + GDP <=> ADP + GTP (R00330, EC 2.7.4.6). Catalysed by nucleoside-diphosphate kinase: CKA38_09415.

## Pyrimidine ribonucleotide biosynthesis, UMP => UDP/UTP,CDP/CTP (module M00052, complete in this genome)
1) UMP <=> UDP. ATP + UMP <=> ADP + UDP (R00158, EC 2.7.4.22). Catalysed by uridylate kinase: CKA38_05430.
2) UDP <=> UTP. ATP + UDP <=> ADP + UTP (R00156, EC 2.7.4.6). Catalysed by nucleoside-diphosphate kinase: CKA38_09415.
3) UTP => CTP. ATP + UTP + Ammonia <=> ADP + Orthophosphate + CTP (R00571, EC 6.3.4.2). Catalysed by CTP synthase: pyrG (CKA38_08735). Alternatively: ATP + UTP + L-Glutamine + H2O <=> ADP + Orthophosphate + CTP + L-Glutamate (R00573, EC 6.3.4.2). Catalysed by CTP synthase: pyrG.
4) CTP <=> CDP. ATP + CDP <=> ADP + CTP (R00570, EC 2.7.4.6). Catalysed by nucleoside-diphosphate kinase: CKA38_09415.

## Adenine ribonucleotide biosynthesis, IMP => ADP,ATP (module M00049, complete in this genome)
1) IMP => N6-(1,2-Dicarboxyethyl)-AMP. GTP + IMP + L-Aspartate <=> GDP + Orthophosphate + N6-(1,2-Dicarboxyethyl)-AMP (R01135, EC 6.3.4.4). Catalysed by adenylosuccinate synthase: CKA38_14970.
2) N6-(1,2-Dicarboxyethyl)-AMP => AMP. N6-(1,2-Dicarboxyethyl)-AMP <=> Fumarate + AMP (R01083, EC 4.3.2.2). Catalysed by adenylosuccinate lyase: CKA38_04215.
3) AMP <=> ADP. ATP + AMP <=> 2 ADP (R00127, EC 2.7.4.3). Catalysed by adenylate kinase: CKA38_01040, CKA38_07725.
4) ADP <=> ATP. ATP + NDP <=> ADP + Nucleoside triphosphate (R00331, EC 2.7.4.6). Catalysed by nucleoside-diphosphate kinase: CKA38_09415.

## Deoxyribonucleotide biosynthesis, ADP/GDP/CDP/UDP => dATP/dGTP/dCTP/dUTP (module M00053, partly present)
1) ADP => dADP. Reaction R02017. No gene is listed for this step.
2) dADP <=> dATP. ATP + dADP <=> ADP + dATP (R01137, EC 2.7.4.6). Catalysed by nucleoside-diphosphate kinase: CKA38_09415.
3) New starting compound: GDP => dGDP. Reaction R02019. No gene is listed for this step.
4) dGDP <=> dGTP. ATP + dGDP <=> ADP + dGTP (R01857, EC 2.7.4.6). Catalysed by nucleoside-diphosphate kinase: CKA38_09415.
5) New starting compound: CDP => dCDP. Reaction R02024. No gene is listed for this step.
6) dCDP <=> dCTP. ATP + dCDP <=> ADP + dCTP (R02326, EC 2.7.4.6). Catalysed by nucleoside-diphosphate kinase: CKA38_09415.
7) New starting compound: UDP <=> dUDP. Reaction R02018. No gene is listed for this step.
8) dUDP <=> dUTP. ATP + dUDP <=> ADP + dUTP (R02331, EC 2.7.4.6). Catalysed by nucleoside-diphosphate kinase: CKA38_09415.

## Pyrimidine deoxyribonucleotide biosynthesis, UDP => dTTP (module M00938, partly present)
1) UDP <=> dUDP. Reaction R02018. No gene is listed for this step.
2) dUDP <=> dUTP. Reaction R02331 (CKA38_09415), as in step 8 of module M00053.
3) dUTP => dUMP. dUTP + H2O <=> dUMP + Diphosphate (R02100, EC 3.6.1.23). Catalysed by dUTP diphosphatase: CKA38_00675.
4) dUMP => dTMP. Reaction R02101 or R06613. No gene is listed for this step.
5) dTMP => dTDP. ATP + dTMP <=> ADP + dTDP (R02094, EC 2.7.4.9). Catalysed by dTMP kinase: CKA38_15045.
6) dTDP <=> dTTP. ATP + dTDP <=> ADP + dTTP (R02093, EC 2.7.4.6). Catalysed by nucleoside-diphosphate kinase: CKA38_09415.

## Further reactions
IMP => Inosine. IMP + H2O <=> Inosine + Orthophosphate (R01126, EC 3.1.3.5). Catalysed by 5'/3'-nucleotidase: surE (CKA38_12035).
AMP => Adenosine. AMP + H2O <=> Adenosine + Orthophosphate (R00183, EC 3.1.3.5). Catalysed by 5'/3'-nucleotidase: surE.
GMP => Guanosine. GMP + H2O <=> Guanosine + Orthophosphate (R01227, EC 3.1.3.5). Catalysed by 5'/3'-nucleotidase: surE.
AMP => Adenine. AMP + H2O <=> Adenine + D-Ribose 5-phosphate (R00182, EC 3.2.2.4). Catalysed by AMP nucleosidase: CKA38_12590.
Adenine <=> AMP. AMP + Diphosphate <=> Adenine + 5-Phospho-alpha-D-ribose 1-diphosphate (R00190, EC 2.4.2.7). Catalysed by adenine phosphoribosyltransferase: CKA38_00145.
Adenine => Hypoxanthine. Adenine + H2O <=> Hypoxanthine + Ammonia (R01244, EC 3.5.4.2). Catalysed by adenine deaminase: CKA38_10265.
Hypoxanthine => IMP. IMP + Diphosphate <=> Hypoxanthine + 5-Phospho-alpha-D-ribose 1-diphosphate (R01132, EC 2.4.2.8). Catalysed by hypoxanthine phosphoribosyltransferase: hpt (CKA38_04210).
dGTP => Deoxyguanosine. dGTP + H2O <=> Deoxyguanosine + Triphosphate (R01856, EC 3.1.5.1). Catalysed by dGTPase: CKA38_05805.
dGMP => Deoxyguanosine. dGMP + H2O <=> Deoxyguanosine + Orthophosphate (R01968, EC 3.1.3.5). Catalysed by 5'/3'-nucleotidase: surE.
Guanine => GMP. GMP + Diphosphate <=> Guanine + 5-Phospho-alpha-D-ribose 1-diphosphate (R01229, EC 2.4.2.22, 2.4.2.8). Catalysed by hypoxanthine phosphoribosyltransferase: hpt; xanthine phosphoribosyltransferase: CKA38_03625.
dGMP <=> dGDP. ATP + dGMP <=> ADP + dGDP (R02090, EC 2.7.4.8). Catalysed by guanylate kinase: gmk.
Uracil => UMP. UMP + Diphosphate <=> Uracil + 5-Phospho-alpha-D-ribose 1-diphosphate (R00966, EC 2.4.2.9). Catalysed by uracil phosphoribosyltransferase: upp (CKA38_05450); pyrimidine operon attenuation protein / uracil phosphoribosyltransferase: CKA38_10505.
UMP => Uridine. UMP + H2O <=> Uridine + Orthophosphate (R00963, EC 3.1.3.5). Catalysed by 5'/3'-nucleotidase: surE.
Uridine <=> Uracil. Uridine + Orthophosphate <=> Uracil + alpha-D-Ribose 1-phosphate (R01876, EC 2.4.2.2). Catalysed by pyrimidine-nucleoside phosphorylase: CKA38_03750, CKA38_08160.
CMP => Cytidine. CMP + H2O <=> Cytidine + Orthophosphate (R00511, EC 3.1.3.5). Catalysed by 5'/3'-nucleotidase: surE.
CMP <=> CDP. ATP + CMP <=> ADP + CDP (R00512, EC 2.7.4.25). Catalysed by CMP/dCMP kinase: CKA38_01185.
Cytidine => Uridine. Cytidine + H2O <=> Uridine + Ammonia (R01878, EC 3.5.4.5). Catalysed by cytidine deaminase: CKA38_06480.
Cytidine <=> Cytosine. Cytidine + Orthophosphate <=> Cytosine + alpha-D-Ribose 1-phosphate (R02296, EC 2.4.2.2). Catalysed by pyrimidine-nucleoside phosphorylase: CKA38_03750, CKA38_08160.
dCMP => dUMP. dCMP + H2O <=> dUMP + Ammonia (R01663, EC 3.5.4.12). Catalysed by dCMP deaminase: CKA38_01375.
dUMP => dUDP. ATP + dUMP <=> ADP + dUDP (R02098, EC 2.7.4.9). Catalysed by dTMP kinase: CKA38_15045.
dUMP => Deoxyuridine. dUMP + H2O <=> Deoxyuridine + Orthophosphate (R02102, EC 3.1.3.5). Catalysed by 5'/3'-nucleotidase: surE.
dCMP => Deoxycytidine. dCMP + H2O <=> Deoxycytidine + Orthophosphate (R01664, EC 3.1.3.5). Catalysed by 5'/3'-nucleotidase: surE.
dCMP <=> dCDP. ATP + dCMP <=> ADP + dCDP (R01665, EC 2.7.4.25). Catalysed by CMP/dCMP kinase: CKA38_01185.
Deoxycytidine => Deoxyuridine. Deoxycytidine + H2O <=> Deoxyuridine + Ammonia (R02485, EC 3.5.4.5). Catalysed by cytidine deaminase: CKA38_06480.
dTMP => Thymidine. dTMP + H2O <=> Thymidine + Orthophosphate (R01569, EC 3.1.3.5). Catalysed by 5'/3'-nucleotidase: surE.
Thymidine <=> Thymine. Thymidine + Orthophosphate <=> Thymine + 2-Deoxy-D-ribose 1-phosphate (R01570, EC 2.4.2.2). Catalysed by pyrimidine-nucleoside phosphorylase: CKA38_03750, CKA38_08160.
dTTP => dTMP. dTTP + H2O <=> dTMP + Diphosphate (R11323, EC 3.6.1.-). Catalysed by nucleoside triphosphate pyrophosphatase: maf (CKA38_00325).
Xanthine => Xanthosine 5'-phosphate. Xanthosine 5'-phosphate + Diphosphate <=> Xanthine + 5-Phospho-alpha-D-ribose 1-diphosphate (R02142, EC 2.4.2.22, 2.4.2.8). Catalysed by hypoxanthine phosphoribosyltransferase: hpt; xanthine phosphoribosyltransferase: CKA38_03625.
Xanthosine 5'-phosphate => Xanthosine. Xanthosine 5'-phosphate + H2O <=> Xanthosine + Orthophosphate (R02719, EC 3.1.3.5). Catalysed by 5'/3'-nucleotidase: surE.
UTP => UMP. UTP + H2O <=> UMP + Diphosphate (R00662, EC 3.6.1.-). Catalysed by nucleoside triphosphate pyrophosphatase: maf.
CTP => CMP. CTP + H2O <=> CMP + Diphosphate (R00515, EC 3.6.1.-). Catalysed by nucleoside triphosphate pyrophosphatase: maf.
XTP => Xanthosine 5'-phosphate. XTP + H2O <=> Xanthosine 5'-phosphate + Diphosphate (R02720, EC 3.6.1.66). Catalysed by XTP/dITP diphosphohydrolase: rdgB (CKA38_00115).
dIDP <=> dITP. ATP + dIDP <=> ADP + dITP (R03530, EC 2.7.4.6). Catalysed by nucleoside-diphosphate kinase: CKA38_09415.
dITP => 2'-Deoxyinosine 5'-phosphate. dITP + H2O <=> 2'-Deoxyinosine 5'-phosphate + Diphosphate (R03531, EC 3.6.1.66). Catalysed by XTP/dITP diphosphohydrolase: rdgB.
2'-Deoxyinosine 5'-phosphate => Deoxyinosine. 2'-Deoxyinosine 5'-phosphate + H2O <=> Deoxyinosine + Orthophosphate (R12958, EC 3.1.3.5). Catalysed by 5'/3'-nucleotidase: surE.
IDP <=> ITP. ATP + IDP <=> ADP + ITP (R00722, EC 2.7.4.6). Catalysed by nucleoside-diphosphate kinase: CKA38_09415.
dAMP <=> dADP. ATP + dAMP <=> ADP + dADP (R01547, EC 2.7.4.3). Catalysed by adenylate kinase: CKA38_01040, CKA38_07725.
dAMP => Deoxyadenosine. dAMP + H2O <=> Deoxyadenosine + Orthophosphate (R02088, EC 3.1.3.5). Catalysed by 5'/3'-nucleotidase: surE.

## Modules complete in this genome
Adenine ribonucleotide biosynthesis, IMP => ADP,ATP (M00049)
Guanine ribonucleotide biosynthesis, IMP => GDP,GTP (M00050)
Pyrimidine ribonucleotide biosynthesis, UMP => UDP/UTP,CDP/CTP (M00052)
